Pentose and glucuronate interconversions in Actinoplanes missouriensis 431
Subsystem of KBase model GCF_000284295.1, a genome-scale metabolic model of Actinoplanes missouriensis 431. It holds 14 reactions and 16 genes.
The model file names no subsystems; reactions are grouped by the subsystem or pathway that their identifiers have in BiGG, VMH, KEGG or MetaCyc, so a group may be only a fragment of its pathway.

- ATP + D-Ribulose ⇌ ADP + H+ + D-Ribulose5-phosphate in the cytosol. ATP:D-ribulose 5-phosphotransferase (EC 2.7.1.16, 2.7.1.47), encoded by AMIS_RS21685.
- Xylose ⇌ D-Lyxulose in the cytosol. D-xylose aldose-ketose-isomerase (EC 5.3.1.5), encoded by AMIS_RS05220.
- ATP + D-Lyxulose ⇌ ADP + H+ + D-Xylulose5-phosphate in the cytosol. ATP:D-xylulose 5-phosphotransferase (EC 2.7.1.17), encoded by AMIS_RS11095 and AMIS_RS05225.
- L-ribulose-5-phosphate ⇌ D-Xylulose5-phosphate in the cytosol. L-ribulose-5-phosphate 4-epimerase (EC 5.1.3.4), encoded by AMIS_RS27410.
- UTP + Glucose-1-phosphate ⇌ PPi + UDP-glucose in the cytosol. UTP:alpha-D-glucose-1-phosphate uridylyltransferase (EC 2.7.7.9), encoded by AMIS_RS37165.
- D-Galacturonate ⇌ D-Tagaturonate in the cytosol. D-Galacturonate aldose-ketose-isomerase (EC 5.3.1.12), encoded by AMIS_RS27110 and AMIS_RS22880.
- NAD + D-Altronate ⇌ NADH + H+ + D-Tagaturonate in the cytosol. D-Altronate:NAD+ 3-oxidoreductase (EC 1.1.1.58), encoded by AMIS_RS22875.
- H2O + NADP + 2,5-Dioxopentanoate → NADPH + 2-Oxoglutarate + 2 H+ in the cytosol. 2,5-dioxopentanoate:NADP+ 5-oxidoreductase (EC 1.2.1.26, 1.2.1.3), encoded by AMIS_RS29485.
- ATP + L-Lyxulose ⇌ ADP + H+ + L-Xylulose 1-phosphate in the cytosol. ATP:L-xylulose 1-phosphotransferase (EC 2.7.1.5), encoded by AMIS_RS17015.
- NAD + D-Mannonate ⇌ NADH + H+ + D-Fructuronate in the cytosol. D-Mannonate:NAD+ 5-oxidoreductase (EC 1.1.1.57), encoded by AMIS_RS27105.
- Glucuronate ⇌ D-Fructuronate in the cytosol. D-glucuronate aldose-ketose-isomerase (EC 5.3.1.12), encoded by AMIS_RS27110 and AMIS_RS22880.
- NADP + L-Lyxitol ⇌ NADPH + H+ + L-Arabinose in the cytosol. L-Arabitol:NADP+ 1-oxidoreductase (EC 1.1.1.21), encoded by AMIS_RS22675 and AMIS_RS27625.
- L-Arabinose ⇌ L-Ribulose in the cytosol. L-Arabinose aldose-ketose-isomerase (EC 5.3.1.4), encoded by AMIS_RS25675 and AMIS_RS27375.
- ATP + L-Ribulose ⇌ ADP + H+ + L-ribulose-5-phosphate in the cytosol. ATP:L-ribulose 5-phosphotransferase (EC 2.7.1.16), encoded by AMIS_RS21685.

Genes: AMIS_RS11095, AMIS_RS05225, AMIS_RS27410, AMIS_RS21685, AMIS_RS25675, AMIS_RS27375, AMIS_RS05220, AMIS_RS37165, AMIS_RS27110, AMIS_RS22880, AMIS_RS22875, AMIS_RS29485, AMIS_RS17015, AMIS_RS27105, AMIS_RS22675, AMIS_RS27625